Pyrimidine catabolism in Blautia torques ERR1204037
Subsystem of AGORA2 Blautia torques ERR1204037, a genome-scale metabolic model of Blautia torques ERR1204037, version 2.01. It holds 15 reactions and 10 genes.

reaction | equation | compartment | EC | gene rule | PMID
CSND: Cytosine Deaminase | cytosine + Water + proton → Ammonium + uracil | cytosol | 3.5.4.1 | ERR1204037.contigs.RAST.CDS.451 | -
PYNP2r: Pyrimidine-Nucleoside Phosphorylase (Uracil) | hydrogenphosphate + Uridine ⇌ alpha-D-Ribose 1-phosphate + uracil | cytosol | 2.4.2.2, 2.4.2.3 | ERR1204037.contigs.RAST.CDS.531 | -
DCMPDA: DCMP Deaminase | dCMP + Water + proton ⇌ dUMP + Ammonium | cytosol | 3.5.4.12 | ERR1204037.contigs.RAST.CDS.290 | -
NTD1: 5-Nucleotidase (dUMP) | dUMP + Water → Deoxyuridine + hydrogenphosphate | cytosol | 3.1.3.5, 3.1.3.89 | ERR1204037.contigs.RAST.CDS.2156 or ERR1204037.contigs.RAST.CDS.1284 or ERR1204037.contigs.RAST.CDS.1236 | -
DHPM1: Dihydropyrimidinase (5, 6-Dihydrouracil) | 5,6-dihydrouracil + Water → N-carbamoyl-beta-alaninate + proton | cytosol | 3.5.2.2 | ERR1204037.contigs.RAST.CDS.2612 | -
DHPM2: Dihydropyrimidinase (Dihydrothymine) | 5,6-dihydrothymine + Water → 3-Ureidoisobutyrate + proton | cytosol | 3.5.2.2 | ERR1204037.contigs.RAST.CDS.2612 | -
DUTPDP: DUTP Diphosphatase | dUTP + Water → dUMP + proton + Diphosphate | cytosol | 3.6.1.-, 3.6.1.23, 3.6.1.9 | ERR1204037.contigs.RAST.CDS.2737 | -
MCSNAH1r: 5-Methylcytosine aminohydrolase | 5-Methylcytosine + Water + proton → Ammonium + Thymine | cytosol | 3.5.4.1 | ERR1204037.contigs.RAST.CDS.451 | -
NTD3: 5-Nucleotidase (dCMP) | dCMP + Water → Deoxycytidine + hydrogenphosphate | cytosol | 3.1.3.5, 3.1.3.89 | ERR1204037.contigs.RAST.CDS.1236 or ERR1204037.contigs.RAST.CDS.1284 or ERR1204037.contigs.RAST.CDS.2156 | -
DCYTD: Deoxycytidine Deaminase | Deoxycytidine + Water + proton → Deoxyuridine + Ammonium | cytosol | 3.5.4.5 | ERR1204037.contigs.RAST.CDS.530 | -
NTD4: 5-Nucleotidase (CMP) | CMP + Water → Cytidine + hydrogenphosphate | cytosol | 3.1.3.5, 3.1.3.91 | ERR1204037.contigs.RAST.CDS.2156 or ERR1204037.contigs.RAST.CDS.1236 or ERR1204037.contigs.RAST.CDS.1284 | -
CYTD: Cytidine Deaminase | Cytidine + Water + proton → Ammonium + Uridine | cytosol | 3.5.4.5 | ERR1204037.contigs.RAST.CDS.530 | -
NTD5: 5-Nucleotidase (dTMP) | dTMP + Water → hydrogenphosphate + Thymidine | cytosol | 3.1.3.35, 3.1.3.5, 3.1.3.89 | ERR1204037.contigs.RAST.CDS.1284 or ERR1204037.contigs.RAST.CDS.1236 or ERR1204037.contigs.RAST.CDS.2156 | -
UP4GH: P1,P4-Bis(5-nucleosyl)-tetraphosphate nucleotidohydrolase | Water + P1,P4-Bis(5-uridyl) tetraphosphate; UppppU ⇌ 2 proton + UMP + UTP | cytosol | 3.6.1.17 | ERR1204037.contigs.RAST.CDS.65 | -
NTD2: 5-Nucleotidase (UMP) | Water + UMP → hydrogenphosphate + Uridine | cytosol | 3.1.3.5 | ERR1204037.contigs.RAST.CDS.1236 or ERR1204037.contigs.RAST.CDS.1284 or ERR1204037.contigs.RAST.CDS.2156 | -